Cardiolipin Biosynthesis CL(i-12:0/i-17:0/i-15:0/a-25:0) (SMP0052845, PW053753)

Organism: Homo sapiens
Category: Disease

Summary
Cardiolipin (CL) is an important component of the inner mitochondrial membrane where it constitutes about 20% of the total lipid composition. It is essential for the optimal function of numerous enzymes that are involved in mitochondrial energy metabolism. (Wikipedia) Cardiolipin biosynthesis occurs mainly in the mitochondria, but there also exists an alternative synthesis route for CDP-diacylglycerol that takes place in the endoplasmic reticulum. This second route may supplement this pathway. All membrane-localized enzymes are coloured dark green in the image. First, dihydroxyacetone phosphate (or glycerone phosphate) from glycolysis is used by the cytosolic enzyme glycerol-3-phosphate dehydrogenase [NAD(+)] to synthesize sn-glycerol 3-phosphate. Second, the mitochondrial outer membrane enzyme glycerol-3-phosphate acyltransferase esterifies an acyl-group to the sn-1 position of sn-glycerol 3-phosphate to form 1-acyl-sn-glycerol 3-phosphate (lysophosphatidic acid or LPA). Third, the enzyme 1-acyl-sn-glycerol-3-phosphate acyltransferase converts LPA into phosphatidic acid (PA or 1,2-diacyl-sn-glycerol 3-phosphate) by esterifying an acyl-group to the sn-2 position of the glycerol backbone. PA is then transferred to the inner mitochondrial membrane to continue cardiolipin synthesis. Fourth, magnesium-dependent phosphatidate cytidylyltransferase catalyzes the conversion of PA into CDP-diacylglycerol. Fifth, CDP-diacylglycerol--glycerol-3-phosphate 3-phosphatidyltransferase synthesizes phosphatidylglycerophosphate (PGP). Sixth, phosphatidylglycerophosphatase and protein-tyrosine phosphatase dephosphorylates PGP to form phosphatidylglycerol (PG). Last, cardiolipin synthase catalyzes the synthesis of cardiolipin by transferring a phosphatidyl group from a second CDP-diacylglycerol to PG. It requires a divalent metal cation cofactor. Newly synthesized cardiolipins undergo remodeling, a process carried out by the enzyme tafazzin. A mutated tafazzin gene disrupts this post-synthetic remodeling and causes Barth syndrome (BTHS), an X-linked human disease (PMID: 16973164). BTHS patients seem to lack acyl specificity and consequently, many potential cardiolipin species can exist (PMID: 16226238).

Proteins
Phosphatidate cytidylyltransferase 2 (CDS2, O95674); Cardiolipin synthase (CRLS1, Q9UJA2); CDP-diacylglycerol--glycerol-3-phosphate 3-phosphatidyltransferase, mitochondrial (PGS1, Q32NB8); Glycerol-3-phosphate acyltransferase 1, mitochondrial (GPAM, Q9HCL2); Glycerol-3-phosphate dehydrogenase [NAD(+)], cytoplasmic (GPD1, P21695); Phosphatidylglycerophosphatase and protein-tyrosine phosphatase 1 (PTPMT1, Q8WUK0); 1-acyl-sn-glycerol-3-phosphate acyltransferase epsilon (AGPAT5, Q9NUQ2)

Metabolites
CDP-DG(i-12:0/i-17:0); CDP-DG(i-15:0/a-25:0); CL(i-12:0/i-17:0/i-15:0/a-25:0); Coenzyme A; Cytidine monophosphate; Cytidine triphosphate; Dihydroxyacetone phosphate; Glycerol 3-phosphate; Hydrogen Ion; Isododecanoyl-CoA; Isoheptadecanoyl-CoA; LPA(i-12:0/0:0); NAD; NADH; PA(i-12:0/i-17:0); PG(i-12:0/i-17:0); PGP(i-12:0/i-17:0); Phosphate; Pyrophosphate; Water

Steps
1. NADH + Dihydroxyacetone phosphate + Hydrogen Ion => NAD + Glycerol 3-phosphate; catalyst: Glycerol-3-phosphate dehydrogenase [NAD(+)], cytoplasmic (GPD1)
2. Isododecanoyl-CoA + Glycerol 3-phosphate => Coenzyme A + LPA(i-12:0/0:0); catalyst: Glycerol-3-phosphate acyltransferase 1, mitochondrial (GPAM)
3. LPA(i-12:0/0:0) + Isoheptadecanoyl-CoA => Coenzyme A + PA(i-12:0/i-17:0); catalyst: 1-acyl-sn-glycerol-3-phosphate acyltransferase epsilon (AGPAT5)
4. Cytidine triphosphate + PA(i-12:0/i-17:0) => CDP-DG(i-12:0/i-17:0) + Pyrophosphate; catalyst: Phosphatidate cytidylyltransferase 2 (CDS2); EC 2.7.7.41
5. CDP-DG(i-12:0/i-17:0) + Glycerol 3-phosphate => Cytidine monophosphate + PGP(i-12:0/i-17:0); catalyst: CDP-diacylglycerol--glycerol-3-phosphate 3-phosphatidyltransferase, mitochondrial (PGS1); EC 2.7.8.5
6. PGP(i-12:0/i-17:0) + Water => PG(i-12:0/i-17:0) + Phosphate; catalyst: Phosphatidylglycerophosphatase and protein-tyrosine phosphatase 1 (PTPMT1)
7. CDP-DG(i-15:0/a-25:0) + PG(i-12:0/i-17:0) => Cytidine monophosphate + CL(i-12:0/i-17:0/i-15:0/a-25:0); catalyst: Cardiolipin synthase (CRLS1)

Linked pathways
Glycolysis via Dihydroxyacetone phosphate

References
PMID 16678169, PMID 21173190, PMID 22409430, PMID 18238778, PMID 16460752, PMID 24549054, PMID 7772607, PMID 14702039, PMID 17974005